Methane metabolism in Peptostreptococcus anaerobius (metagenomic species pangenome msp_0935)
Subsystem of Gut microbiome atlas model msp_0935, a genome-scale metabolic model of Peptostreptococcus anaerobius (metagenomic species pangenome msp_0935). It holds 5 reactions.
The model file names no subsystems; reactions are grouped by the subsystem or pathway that their identifiers have in BiGG, VMH, KEGG or MetaCyc, so a group may be only a fragment of its pathway.

1. rxn07849, EC 1.2.99.5
   H2O + Formylmethanofuran <=> Formate + Methanofuran  (cytosol)

2. Formate:NADP+ oxidoreductase (rxn00103), EC 1.2.1.43
   NADP + Formate => NADPH + CO2  (cytosol)

3. ATP:D-fructose-6-phosphate 1-phosphotransferase (rxn00545), EC 2.7.1.11
   ATP + D-fructose-6-phosphate => ADP + D-fructose-1,6-bisphosphate  (cytosol)

4. D-Fructose-1,6-bisphosphate 1-phosphohydrolase (rxn00549), EC 3.1.3.11
   H2O + D-fructose-1,6-bisphosphate => Phosphate + H+ + D-fructose-6-phosphate  (cytosol)

5. D-Fructose-1,6-bisphosphate D-glyceraldehyde-3-phosphate-lyase (rxn00786), EC 4.1.2.13
   D-fructose-1,6-bisphosphate <=> Glycerone-phosphate + Glyceraldehyde3-phosphate  (cytosol)